One subsystem of BiGGr 562_61488, a genome-scale metabolic model of Escherichia coli (genome 562.61488): 7 reactions and 10 genes.
The model file names no subsystems; reactions are grouped by the subsystem or pathway that their identifiers have in BiGG, VMH, KEGG or MetaCyc, so a group may be only a fragment of its pathway.

reaction | equation | compartment | EC | gene rule | PMID
Isocitrate lyase | isocitrate(3-) -> glyoxylate + succinate(2-) | cytosol | 4.1.3.1 | EEGBOGML_00307 | -
malate synthase | acetyl-CoA(4-) + glyoxylate + H2O -> coenzyme A(4-) + hydron + (S)-malate(2-) | cytosol | 2.3.3.9 | EEGBOGML_00306 or EEGBOGML_04249 | -
malic enzyme (NAD) | (S)-malate(2-) + NAD(1-) -> CO2 + NADH(2-) + pyruvate | cytosol | 1.1.1.38, 1.1.1.39 | EEGBOGML_02591 | -
malic enzyme (NADP) | (S)-malate(2-) + NADP(3-) -> CO2 + NADPH(4-) + pyruvate | cytosol | 1.1.1.40 | EEGBOGML_03570 | -
inorganic triphosphatase | H2O + triphosphate(4-) -> hydron + phosphate + diphosphate(3-) | cytosol | 3.6.1.25 | EEGBOGML_03611 or EEGBOGML_03748 or EEGBOGML_04330 | -
phosphoenolpyruvate carboxykinase | ATP(4-) + oxaloacetate(2-) -> ADP(3-) + CO2 + phosphonatoenolpyruvate | cytosol | 4.1.1.49 | EEGBOGML_04670 | -
phosphoenolpyruvate carboxylase | CO2 + H2O + phosphonatoenolpyruvate -> hydron + oxaloacetate(2-) + phosphate | cytosol | 4.1.1.31 | EEGBOGML_00248 | -

Subsystem: Anaplerotic Reactions